One subsystem of AGORA 1.03 Mycobacterium avium subsp. avium ATCC 25291, a genome-scale metabolic model of Mycobacterium avium subsp. avium ATCC 25291: 132 reactions and 102 genes.

1. Demand for ATP, Cytosolic
   ATP + H2O -> ADP + H+ + phosphate  (cytosol)

2. DNA replication
   -> DNA replication  (cytosol)
   Genes: unknown gene and (g.2261.peg.234 or g.2261.peg.2065) and (g.2261.peg.1432 or g.2261.peg.1382) and (g.2261.peg.2736 or g.2261.peg.2009 or g.2261.peg.3104) and g.2261.peg.1775 and g.2261.peg.1977 and unknown gene and g.2261.peg.4321 and g.2261.peg.190 and unknown gene and g.2261.peg.2006 and g.2261.peg.2624 and unknown gene and g.2261.peg.3099 and g.2261.peg.2040 and g.2261.peg.2229 and (g.2261.peg.3845 or g.2261.peg.1033 or g.2261.peg.1749) and unknown gene and g.2261.peg.4036 and g.2261.peg.4242 and g.2261.peg.1880 and g.2261.peg.4458 and unknown gene

3. Protein biosynthesis
   -> Protein biosynthesis  (cytosol)
   Genes: g.2261.peg.2635 and g.2261.peg.1183 and g.2261.peg.2780 and unknown gene and g.2261.peg.3327 and g.2261.peg.3536 and g.2261.peg.2732 and g.2261.peg.1004 and g.2261.peg.239 and g.2261.peg.3522 and g.2261.peg.2665 and g.2261.peg.4259 and g.2261.peg.3891 and g.2261.peg.3430 and g.2261.peg.4383 and g.2261.peg.2811 and g.2261.peg.3857 and g.2261.peg.2627 and g.2261.peg.3398 and g.2261.peg.1602 and g.2261.peg.1853 and g.2261.peg.3341 and g.2261.peg.3109 and unknown gene and g.2261.peg.912 and g.2261.peg.110 and g.2261.peg.2647 and g.2261.peg.3442 and unknown gene and g.2261.peg.214 and g.2261.peg.2480 and (g.2261.peg.3706 or g.2261.peg.3992) and g.2261.peg.4065 and g.2261.peg.3299 and g.2261.peg.370 and g.2261.peg.4376 and g.2261.peg.2356 and g.2261.peg.2242 and g.2261.peg.1790 and g.2261.peg.4144 and g.2261.peg.3931 and g.2261.peg.626 and g.2261.peg.3600 and g.2261.peg.1711 and unknown gene and g.2261.peg.3475 and g.2261.peg.3004 and g.2261.peg.3749 and g.2261.peg.2203 and g.2261.peg.1119 and g.2261.peg.3093 and g.2261.peg.3826 and g.2261.peg.3794 and unknown gene and g.2261.peg.1133 and g.2261.peg.788 and g.2261.peg.3661 and g.2261.peg.2317 and g.2261.peg.2148 and unknown gene and g.2261.peg.3282 and g.2261.peg.4351 and g.2261.peg.3862 and unknown gene and g.2261.peg.3676 and g.2261.peg.3222 and (g.2261.peg.2752 or g.2261.peg.3063) and g.2261.peg.4035 and g.2261.peg.3313 and g.2261.peg.3252 and g.2261.peg.3061 and g.2261.peg.3322 and g.2261.peg.3015 and g.2261.peg.3936 and g.2261.peg.3234 and g.2261.peg.3045 and g.2261.peg.3170

4. RNA transcription
   -> RNA transcription  (cytosol)
   Genes: g.2261.peg.2104 and g.2261.peg.3315 and g.2261.peg.3022 and unknown genes and g.2261.peg.3105 and g.2261.peg.3707 and unknown genes and g.2261.peg.2174 and g.2261.peg.4447 and unknown gene

Boundary reactions, cytosol, leaves the system: 4-Hydroxy-benzyl alcohol; 5-Methylthio-D-ribose; glycolaldehyde; 5-Deoxyadenosine; L-homocysteine.

Boundary reactions, cytosol, both ways: 4,5-dihydroxy-2,3-pentanedione; Produced biomass; Peptidoglycan polymer (n-1 subunits); Reduced glutathione.

Boundary reactions, extracellular space, both ways: 1,2-Diacyl-sn-glycerol (dioctadecanoyl, n-C18:0); 12-Dehydrocholate; L-dopa; 3-Dehydrochenodeoxycholate; 3-Dehydrocholate; 3-hydroxycinnamic acid; 3-(3-hydroxy-phenyl)propionate; 3-methyl-2-oxopentanoate; 4-Aminobutanoate; 4-Aminobenzoate; 5-hydroxy-L-tryptophan; chenodeoxycholate; L-cysteate(1-); acetate; acetaldehyde; L-alanine; L-alanyl-L-aspartate; L-alanyl-L-glutamine; L-alanyl-L-glutamate; L-alanylglycine; L-alanyl-L-histidine; L-alanyl-L-leucine; L-alanyl-L-threonine; L-arabinose; L-argininium(1+); L-asparagine; arsenite; arsenate; L-aspartate(1-); butanesulfonate; calcium(2+); Cadmium; L-cysteinylglycine; Cholate; Citrate; Chloride; carbon dioxide; Co2+; Cu2+; L-cysteine; Deoxycytidine; 2,3-dihydroxicinnamic acid; 3-(2,3-Dihydroxyphenyl)propanoate; dopaminium(1+); ethanesulfonate; Fe2+; Fe3+; Folate; Formate; glycolaldehyde; D-glucose; L-glutamine; L-glutamate(1-); Glycine; Glycyl-L-asparagine; Glycyl-L-aspartate; glycine betaine; Glycerol; Glycerol 3-phosphate; Gly-Cys; Glycyl-L-glutamine; Glycyl-L-glutamate; Glycylleucine; Glycyl-L-methionine; Glycylphenylalanine; Glycylproline; Glycyl-L-tyrosine; Reduced glutathione; Guanine; proton; Water; Hydrogen sulfide; hexanesulfonate; L-histidine; histamium; Isethionic acid; potassium; L-leucine; L-lysinium(1+); Maltose; Maltohexaose; maltotriose; L-methionine; L-methionyl-L-alanine; magnesium; Mn2+; 3-(n-Morpholino)Propanesulfonic Acid; methanesulfonate; Sodium; Nicotinate; Ammonium; Nitrite; Nitrate; O2; L-phenylalanine; Protoheme; hydrogenphosphate; propionate; Diphosphate; L-proline; Pyridoxamine; Pyridoxal; Pyridoxine; Ubiquinone-8; L-serine; sulfate; serotonin(1+); Succinate; sulfoacetate; Taurine; Thiamin; L-threonine; L-tryptophan; tryptaminium; thiosulfate(2-); tyraminium; L-tyrosine; L-valine; Zinc.

Genes: g.2261.peg.234, g.2261.peg.2065, g.2261.peg.1432, g.2261.peg.1382, g.2261.peg.2736, g.2261.peg.2009, g.2261.peg.3104, g.2261.peg.1775, g.2261.peg.1977, g.2261.peg.4321, g.2261.peg.190, g.2261.peg.2006, g.2261.peg.2624, g.2261.peg.3099, g.2261.peg.2040, g.2261.peg.2229, g.2261.peg.3845, g.2261.peg.1033, g.2261.peg.1749, g.2261.peg.4036, g.2261.peg.4242, g.2261.peg.1880, g.2261.peg.4458, g.2261.peg.2635, g.2261.peg.1183, g.2261.peg.2780, g.2261.peg.3327, g.2261.peg.3536, g.2261.peg.2732, g.2261.peg.1004, g.2261.peg.239, g.2261.peg.3522, g.2261.peg.2665, g.2261.peg.4259, g.2261.peg.3891, g.2261.peg.3430, g.2261.peg.4383, g.2261.peg.2811, g.2261.peg.3857, g.2261.peg.2627, g.2261.peg.3398, g.2261.peg.1602, g.2261.peg.1853, g.2261.peg.3341, g.2261.peg.3109, g.2261.peg.912, g.2261.peg.110, g.2261.peg.2647, g.2261.peg.3442, g.2261.peg.214, g.2261.peg.2480, g.2261.peg.3706, g.2261.peg.3992, g.2261.peg.4065, g.2261.peg.3299, g.2261.peg.370, g.2261.peg.4376, g.2261.peg.2356, g.2261.peg.2242, g.2261.peg.1790, g.2261.peg.4144, g.2261.peg.3931, g.2261.peg.626, g.2261.peg.3600, g.2261.peg.1711, g.2261.peg.3475, g.2261.peg.3004, g.2261.peg.3749, g.2261.peg.2203, g.2261.peg.1119, g.2261.peg.3093, g.2261.peg.3826, g.2261.peg.3794, g.2261.peg.1133, g.2261.peg.788, g.2261.peg.3661, g.2261.peg.2317, g.2261.peg.2148, g.2261.peg.3282, g.2261.peg.4351, g.2261.peg.3862, g.2261.peg.3676, g.2261.peg.3222, g.2261.peg.2752, g.2261.peg.3063, g.2261.peg.4035, g.2261.peg.3313, g.2261.peg.3252, g.2261.peg.3061, g.2261.peg.3322, g.2261.peg.3015, g.2261.peg.3936, g.2261.peg.3234, g.2261.peg.3045, g.2261.peg.3170, g.2261.peg.2104, g.2261.peg.3315, g.2261.peg.3022, g.2261.peg.3105, g.2261.peg.3707, g.2261.peg.2174, g.2261.peg.4447

Subsystem: Exchange/demand reaction